Nitrosococcus oceani ATCC 19707 (ModelSEED/ProjectNotebooks): Glycerophospholipid metabolism
Organism: Nitrosococcus oceani ATCC 19707
5 reactions and 4 genes.
The model file names no subsystems; reactions are grouped by the subsystem or pathway that their identifiers have in BiGG, VMH, KEGG or MetaCyc, so a group may be only a fragment of its pathway.

reaction | equation | compartment | EC | gene rule | PMID
rxn00758: sn-Glycero-3-phosphocholine glycerophosphohydrolase | H2O + Glycerophosphocholine <-> Glycerol-3-phosphate + Choline | cytosol | 3.1.4.2, 3.1.4.46 | peg_294 or peg_2648 | -
rxn01073: sn-Glycero-3-phosphoethanolamine glycerophosphohydrolase | H2O + Glycerophosphoethanolamine <-> Aminoethanol + Glycerol-3-phosphate | cytosol | 3.1.4.2, 3.1.4.46 | peg_294 or peg_2648 | -
rxn00612: sn-Glycerol-3-phosphate:NADP+ 2-oxidoreductase | Glycerol-3-phosphate + NADP <-> Glycerone-phosphate + H+ + NADPH | cytosol | 1.1.1.94 | peg_112 | -
rxn00611: sn-Glycerol-3-phosphate:NAD+ 2-oxidoreductase | Glycerol-3-phosphate + NAD <-> NADH + Glycerone-phosphate + H+ | cytosol | 1.1.1.8, 1.1.1.94 | peg_112 | -
rxn00616: sn-Glycerol-3-phosphate:(acceptor) 2-oxidoreductase | Glycerol-3-phosphate + FAD <-> FADH2 + Glycerone-phosphate | cytosol | 1.1.5.3, 1.1.99.5 | peg_2614 | -

Genes: peg_294, peg_2648, peg_112, peg_2614